1950397.0 (lanl/friendlyNets): cyanophycin metabolism
Organism: Bacteroidales bacterium UBA1219
4 reactions and 2 genes.
The model file names no subsystems; reactions are grouped by the subsystem or pathway that their identifiers have in BiGG, VMH, KEGG or MetaCyc, so a group may be only a fragment of its pathway.

1. rxn46365_c0, EC 6.3.2.29
   [L-4-(L-arginin-2-N-yl)aspartate]3 + ATP + L-Aspartate <-> cyanophycin primer-L-aspartate + ADP + Phosphate + H+  (cytosol)
   Genes: MDA3822456.1

2. rxn46344_c0, EC 6.3.2.30
   ATP + L-Arginine + cyanophycin primer-L-aspartate <-> ADP + Phosphate + [L-4-(L-arginin-2-N-yl)aspartic acid]n  (cytosol)
   Genes: MDA3822456.1

3. CphA (ambiguous) (rxn19006_c0), EC 6.3.2.29
   [L-4-(L-arginin-2-N-yl)aspartic acid]n + ATP + L-Aspartate <-> Cyanophycin-aspartate + ADP + Phosphate  (cytosol)
   Genes: MDA3822456.1

4. rxn42177_c0, EC 3.4.15.6
   H2O + [L-4-(L-arginin-2-N-yl)aspartic acid]n <-> (2S)-2-{[(3S)-3-azaniumyl-3-carboxylatopropanoyl]amino}-5-{[azaniumyl(imino)methyl]amino}pentanoate  (cytosol)
   Genes: MDA3822455.1

Genes: MDA3822456.1, MDA3822455.1